Clostridium sp. SS2/1 (cgj-tang/MAMBO_MCMC_run): Alternate Carbon Metabolism
Organism: Clostridium sp. SS2/1
48 reactions and 79 genes.
The model file names no subsystems; reactions are grouped by the subsystem or pathway that their identifiers have in BiGG, VMH, KEGG or MetaCyc, so a group may be only a fragment of its pathway.

reaction | equation | compartment | EC | gene rule | PMID
2-Inosose dehydratase | 2-Inosose -> D-2,3-Diketo 4-deoxy-epi-inositol + Water | cytosol | 4.2.1.44 | 0000000.0.peg.2943 or 0000000.0.peg.2951 | -
Arbutin 6-phosphate glucohydrolase | Arbutin 6-phosphate + Water -> D-Glucose 6-phosphate + Hydroquinone | cytosol | 3.2.1.86 | 0000000.0.peg.1182 or 0000000.0.peg.814 | -
alcohol dehydrogenase (glycerol) | D-Glyceraldehyde + proton + Nicotinamide adenine dinucleotide - reduced <-> Glycerol + Nicotinamide adenine dinucleotide | cytosol | 1.1.1.1 | 0000000.0.peg.1306 or 0000000.0.peg.2175 or 0000000.0.peg.2363 | -
Glycerol dehydrogenase | Glycerol + Nicotinamide adenine dinucleotide -> glycerone + proton + Nicotinamide adenine dinucleotide - reduced | cytosol | 1.1.1.6 | 0000000.0.peg.1242 or 0000000.0.peg.2846 or 0000000.0.peg.916 | -
glycerol kinase | ATP + Glycerol -> ADP + Glycerol 3-phosphate + proton | cytosol | 2.1.4.1 | 0000000.0.peg.1914 | -
glycerol-3-phosphate dehydrogenase (NADP) | Glycerol 3-phosphate + Nicotinamide adenine dinucleotide phosphate <-> Dihydroxyacetone phosphate + proton + Nicotinamide adenine dinucleotide phosphate - reduced | cytosol | 1.1.1.94 | 0000000.0.peg.1915 or 0000000.0.peg.2312 | -
Tagatose-bisphosphate aldolase | D-Tagatose 1,6-biphosphate <-> Dihydroxyacetone phosphate + Glyceraldehyde 3-phosphate | cytosol | 4.1.2.40 | 0000000.0.peg.1178 or 0000000.0.peg.1974 | -
alcohol dehydrogenase (butanol) | butanol + Nicotinamide adenine dinucleotide <-> Butanal + proton + Nicotinamide adenine dinucleotide - reduced | cytosol | 1.1.1.- | 0000000.0.peg.1305 or 0000000.0.peg.501 | -
aldehyde dehydrogenase (acetaldehyde, NAD) | acetaldehyde + Water + Nicotinamide adenine dinucleotide -> acetate + 2 proton + Nicotinamide adenine dinucleotide - reduced | cytosol | 1.2.1.3 | 0000000.0.peg.342 | -
Amylomaltase (maltotriose) | Maltose + maltotriose -> D-glucose + Maltotetraose | cytosol | 2.4.1.25 | 0000000.0.peg.2694 | -
Amylomaltase (maltotetraose) | Maltose + Maltotetraose -> D-glucose + maltopentaose | cytosol | 2.4.1.25 | 0000000.0.peg.2694 | -
Amylomaltase (maltopentaose) | Maltose + maltopentaose -> D-glucose + Maltohexaose | cytosol | 2.4.1.25 | 0000000.0.peg.2694 | -
Amylomaltase (maltohexaose) | Maltose + Maltohexaose -> D-glucose + maltoheptaose | cytosol | 2.4.1.25 | 0000000.0.peg.2694 | -
N-acetylmannosamine 6-phosphate epimerase | N-acetyl-D-mannosamine 6-phosphate(2-) <-> N-acetyl-D-glucosamine 6-phosphate(2-) | cytosol | 5.1.3.9 | 0000000.0.peg.2338 or 0000000.0.peg.982 | -
N-acetylglucosamine-6-phosphate deacetylase | N-acetyl-D-glucosamine 6-phosphate(2-) + Water -> acetate + D-Glucosamine 6-phosphate | cytosol | 3.5.1.25 | 0000000.0.peg.986 | -
glucosamine-6-phosphate deaminase | D-Glucosamine 6-phosphate + Water -> D-Fructose 6-phosphate + Ammonium | cytosol | 3.5.99.6 | 0000000.0.peg.2340 | -
mannitol-1-phosphate 5-dehydrogenase | D-Mannitol 1-phosphate + Nicotinamide adenine dinucleotide <-> D-Fructose 6-phosphate + proton + Nicotinamide adenine dinucleotide - reduced | cytosol | 1.1.1.17 | 0000000.0.peg.1922 or 0000000.0.peg.2171 or 0000000.0.peg.485 | -
mannose-6-phosphate isomerase | D-Mannose 6-phosphate <-> D-Fructose 6-phosphate | cytosol | 5.3.1.8 | 0000000.0.peg.754 | -
sorbitol-6-phosphate dehydrogenase | Nicotinamide adenine dinucleotide + D-Sorbitol 6-phosphate <-> D-Fructose 6-phosphate + proton + Nicotinamide adenine dinucleotide - reduced | cytosol | 1.1.1.140 | 0000000.0.peg.1356 or 0000000.0.peg.1389 | -
L-arabinose isomerase | L-arabinose <-> L-Ribulose | cytosol | 5.3.1.4 | 0000000.0.peg.849 | -
L-ribulokinase (L-ribulose) | ATP + L-Ribulose -> ADP + proton + L-Ribulose 5-phosphate | cytosol | 2.7.1.16 | 0000000.0.peg.850 | -
L-ribulose-phosphate 4-epimerase | L-Ribulose 5-phosphate <-> D-xylulose 5-phosphate(2-) | cytosol | 5.1.3.4 | 0000000.0.peg.1234 or 0000000.0.peg.1438 or 0000000.0.peg.851 | -
L-ascorbate 6-phosphate lactonase | L-ascorbate-6-phosphate + Water -> 3-keto-L-gulonate-6-phosphate + proton | cytosol | 3.1.1.- | 0000000.0.peg.1439 | -
6-phospho-beta-glucosidase | 6-Phospho-beta-D-glucosyl-(1,4)-D-glucose + Water -> D-Glucose 6-phosphate + D-glucose | cytosol | 3.2.1.86 | 0000000.0.peg.1182 or 0000000.0.peg.814 | -
2-Deoxy-5-Keto-D-gluconate kinase | ATP + 2-deoxy-5-keto-D-gluconic acid -> ADP + 6-phosphonato-5-dehydro-2-deoxy-D-gluconate(3-) + proton | cytosol | 2.7.1.92 | 0000000.0.peg.923 and 0000000.0.peg.925 | -
2-Deoxy-5-keto-D-gluconate 6-phosphate aldolase | 6-phosphonato-5-dehydro-2-deoxy-D-gluconate(3-) -> Dihydroxyacetone phosphate + 3-oxopropanoate | cytosol | 4.1.2.29 | 0000000.0.peg.2946 | -
Deoxyribokinase | ATP + 2-deoxy-D-ribose -> 2-deoxy-D-ribose 5-phosphate(2-) + ADP + proton | cytosol | 2.7.1.15 | 0000000.0.peg.1454 or 0000000.0.peg.2530 or 0000000.0.peg.2666 | -
beta-fructofuranosidase | Water + Sucrose 6-phosphate -> D-Fructose + D-Glucose 6-phosphate | cytosol | 3.2.1.26 | 0000000.0.peg.22 or (0000000.0.peg.2832 and 0000000.0.peg.2834) or 0000000.0.peg.2928 | -
hexokinase (D-fructose:ATP) | ATP + D-Fructose -> ADP + D-Fructose 6-phosphate + proton | cytosol | 2.7.1.1 | 0000000.0.peg.2929 | -
fructose-1-phosphate kinase | ATP + D-Fructose 1-phosphate -> ADP + D-Fructose 1,6-bisphosphate + proton | cytosol | 2.7.1.56 | 411484.7.peg.1745 or 411484.7.peg.1976 | -
Galactitol-1-phosphate dehydrogenase | Galactitol 1-phosphate + Nicotinamide adenine dinucleotide <-> proton + Nicotinamide adenine dinucleotide - reduced + D-Tagatose 6-phosphate | cytosol | 1.1.1.251 | 0000000.0.peg.1975 or 0000000.0.peg.2541 | -
Phosphofructokinase | ATP + D-Tagatose 6-phosphate -> ADP + proton + D-Tagatose 1,6-biphosphate | cytosol | 2.7.1.11 | 0000000.0.peg.1121 or 0000000.0.peg.1745 or (0000000.0.peg.1976 and 0000000.0.peg.2441) or 0000000.0.peg.747 | -
3-hydroxyadipyl-CoA dehydrogenase (NADH) | (3S)-3-Hydroxyadipyl-CoA + Nicotinamide adenine dinucleotide -> proton + Nicotinamide adenine dinucleotide - reduced + 3-Oxoadipyl-CoA | cytosol | 1.1.1.35 | 0000000.0.peg.1376 | -
b-galactosidase | Water + Lactose -> D-Galactose + D-glucose | cytosol | 3.2.1.23 | 0000000.0.peg.1517 and 0000000.0.peg.1518 | -
lacaldehyde reductase (S-propane-1,2-diol forming) | proton + (S)-lactaldehyde + Nicotinamide adenine dinucleotide - reduced <-> (S)-propane-1,2-diol + Nicotinamide adenine dinucleotide | cytosol | 1.1.1.77 | 0000000.0.peg.1028 | -
maltose O-acetyltransferase | Acetyl-CoA + Maltose <-> Acetyl-maltose + Coenzyme A | cytosol | 2.3.1.79 | 0000000.0.peg.1941 or 0000000.0.peg.2914 | -
2-Oxobutanoate formate lyase | 2-Oxobutanoate + Coenzyme A -> Formate + Propanoyl-CoA | cytosol | 2.3.1.54 | (0000000.0.peg.20 and 0000000.0.peg.715) or (0000000.0.peg.204 and 0000000.0.peg.983) or 0000000.0.peg.2387 or 0000000.0.peg.889 | -
Phosphate acetyltransferase | hydrogenphosphate + Propanoyl-CoA -> Coenzyme A + Propanoyl phosphate | cytosol | 2.3.1.8 | 0000000.0.peg.651 | -
Propionate kinase | ADP + Propanoyl phosphate <-> ATP + propionate | cytosol | 2.7.2.1 | 0000000.0.peg.650 | -
Phosphoglycolate phosphatase | 2-phosphonatoglycolate(3-) + Water -> glycolate + hydrogenphosphate | cytosol | 3.1.3.18 | 0000000.0.peg.138 | -
Glycolate oxidase | glycolate + Ubiquinone-8 -> glyoxylate + Ubiquinol-8 | cytosol | 1.1.3.15 | 0000000.0.peg.2719 | -
Glycolate oxidase | glycolate + Menaquinone 8 -> glyoxylate + Menaquinol 8 | cytosol | 1.1.3.15 | 0000000.0.peg.2719 | -
Glycolate oxidase | 2-Demethylmenaquinone 8 + glycolate -> 2-Demethylmenaquinol 8 + glyoxylate | cytosol | 1.1.3.15 | 0000000.0.peg.2719 | -
phosphopentomutase | alpha-D-Ribose 1-phosphate <-> alpha-D-Ribose 5-phosphate | cytosol | 5.4.2.7 | 0000000.0.peg.2197 | -
ribokinase | ATP + D-ribose -> ADP + proton + alpha-D-Ribose 5-phosphate | cytosol | 2.7.1.15 | 0000000.0.peg.1454 or 0000000.0.peg.2530 or 0000000.0.peg.2666 | -
L(+)-tartrate dehydratase | L-tartrate -> Water + Oxaloacetate | cytosol | 4.2.1.32 | 0000000.0.peg.1716 and 0000000.0.peg.1717 | -
UDPglucose 4-epimerase | UDPglucose <-> UDP-D-galactose(2-) | cytosol | 5.1.3.2 | 0000000.0.peg.2767 or 0000000.0.peg.865 | -
xylulokinase | ATP + D-xylulose -> ADP + proton + D-xylulose 5-phosphate(2-) | cytosol | 2.7.1.17 | 0000000.0.peg.1432 or 0000000.0.peg.2153 or 0000000.0.peg.2890 | -